universe_draft (cdanielmachado/carveme): Expanded Phospholipid metabolism
Organism: an organism or community that the file does not name
80 reactions.
The model file names no subsystems; reactions are grouped by the subsystem or pathway that their identifiers have in BiGG, VMH, KEGG or MetaCyc, so a group may be only a fragment of its pathway.

- CDPcholine + Dag hs 16 0 16 0 <-> CMP + H+ + Pchol hs 16 0 16 0 in the cytosol. CEPTC 16 0 16 0, no gene assigned.
- H2O + Pchol hs 16 0 16 0 <-> H+ + Hexadecanoate (n-C16:0) + Lysophosphatidylcholine (homo sapiens, C16:0) cytosol in the cytosol. PLA2 2 16 0 16 0, no gene assigned.
- H2O + Lysophosphatidylcholine (homo sapiens, C16:0) cytosol <-> Sn-Glycero-3-phosphocholine + H+ + Hexadecanoate (n-C16:0) in the cytosol. LPASE 16 0, no gene assigned.
- H2O + Lysophosphatidylcholine (homo sapiens, C18:0) cytosol <-> Sn-Glycero-3-phosphocholine + H+ + Octadecanoate (n-C18:0) in the cytosol. LPASE 18 0, no gene assigned.
- H2O + Lpchol hs 18 1 <-> Sn-Glycero-3-phosphocholine + H+ + Octadecenoate (n-C18:1) in the cytosol. LPASE 18 1, no gene assigned.
- H2O + Lpchol hs 18 2 <-> Sn-Glycero-3-phosphocholine + H+ + Lnlc c in the cytosol. LPASE 18 2, no gene assigned.
- H2O + Lpchol hs 20 4 <-> Sn-Glycero-3-phosphocholine + H+ + Arachd c in the cytosol. LPASE 20 4, no gene assigned.
- H2O + Pchol hs 16 0 20 4 <-> H+ + Arachd c + Lysophosphatidylcholine (homo sapiens, C16:0) cytosol in the cytosol. PLA2 2 16 0 20 4, no gene assigned.
- H2O + Phosphatidylcholine (homo sapiens, C18:0, C20:4) cytosol <-> H+ + Arachd c + Lysophosphatidylcholine (homo sapiens, C18:0) cytosol in the cytosol. PLA2 2 18 0 20 4, no gene assigned.
- H2O + Pchol hs 18 1 20 4 <-> H+ + Arachd c + Lpchol hs 18 1 in the cytosol. PLA2 2 18 1 20 4, no gene assigned.
- H2O + Pchol hs 18 2 20 4 <-> H+ + Arachd c + Lpchol hs 18 2 in the cytosol. PLA2 2 18 2 20 4, no gene assigned.
- H2O + Pchol hs 20 4 20 4 <-> H+ + Arachd c + Lpchol hs 20 4 in the cytosol. PLA2 2 20 4 20 4, no gene assigned.
- H2O + Pchol hs 18 2 18 2 <-> H+ + Lnlc c + Lpchol hs 18 2 in the cytosol. PLA2 2 18 2 18 2, no gene assigned.
- H2O + Pchol hs 16 0 18 2 <-> H+ + Lnlc c + Lysophosphatidylcholine (homo sapiens, C16:0) cytosol in the cytosol. PLA2 2 16 0 18 2, no gene assigned.
- H2O + Pchol hs 18 0 18 2 <-> H+ + Lnlc c + Lysophosphatidylcholine (homo sapiens, C18:0) cytosol in the cytosol. PLA2 2 18 0 18 2, no gene assigned.
- H2O + Pchol hs 18 1 18 2 <-> H+ + Lnlc c + Lpchol hs 18 1 in the cytosol. PLA2 2 18 1 18 2, no gene assigned.
- H2O + Pchol hs 18 1 18 1 <-> H+ + Octadecenoate (n-C18:1) + Lpchol hs 18 1 in the cytosol. PLA2 2 18 1 18 1, no gene assigned.
- H2O + Phosphatidylcholine (homo sapiens, C16:0, C18:1) cytosol <-> H+ + Octadecenoate (n-C18:1) + Lysophosphatidylcholine (homo sapiens, C16:0) cytosol in the cytosol. PLA2 2 16 0 18 1, no gene assigned.
- H2O + Phosphatidylcholine (homo sapiens, C16:0, C18:0) cytosol <-> H+ + Octadecanoate (n-C18:0) + Lysophosphatidylcholine (homo sapiens, C16:0) cytosol in the cytosol. PLA2 2 16 0 18 0, no gene assigned.
- H2O + Pchol hs 18 0 18 0 <-> H+ + Octadecanoate (n-C18:0) + Lysophosphatidylcholine (homo sapiens, C18:0) cytosol in the cytosol. PLA2 2 18 0 18 0, no gene assigned.
- H2O + Pchol hs 18 0 18 1 <-> H+ + Octadecenoate (n-C18:1) + Lysophosphatidylcholine (homo sapiens, C18:0) cytosol in the cytosol. PLA2 2 18 0 18 1, no gene assigned.
- Choline + Ps hs 16 0 16 0 <-> L-Serine + Pchol hs 16 0 16 0 in the cytosol. PSSA1 hs 16 0 16 0, no gene assigned.
- Choline + Ps hs 16 0 18 0 <-> L-Serine + Phosphatidylcholine (homo sapiens, C16:0, C18:0) cytosol in the cytosol. PSSA1 hs 16 0 18 0, no gene assigned.
- CDPcholine + Diacylglycerol (homo sapiens, C16:0, C18:0) cytosol <-> CMP + H+ + Phosphatidylcholine (homo sapiens, C16:0, C18:0) cytosol in the cytosol. CEPTC 16 0 18 0, no gene assigned.
- Choline + Ps hs 16 0 18 1 <-> L-Serine + Phosphatidylcholine (homo sapiens, C16:0, C18:1) cytosol in the cytosol. PSSA1 hs 16 0 18 1, no gene assigned.
- CDPcholine + Diacylglycerol (homo sapiens, C16:0, C18:1) cytosol <-> CMP + H+ + Phosphatidylcholine (homo sapiens, C16:0, C18:1) cytosol in the cytosol. CEPTC 16 0 18 1, no gene assigned.
- Choline + Ps hs 16 0 18 2 <-> L-Serine + Pchol hs 16 0 18 2 in the cytosol. PSSA1 hs 16 0 18 2, no gene assigned.
- CDPcholine + Dag hs 16 0 18 2 <-> CMP + H+ + Pchol hs 16 0 18 2 in the cytosol. CEPTC 16 0 18 2, no gene assigned.
- Choline + Ps hs 16 0 20 4 <-> L-Serine + Pchol hs 16 0 20 4 in the cytosol. PSSA1 hs 16 0 20 4, no gene assigned.
- CDPcholine + Dag hs 16 0 20 4 <-> CMP + H+ + Pchol hs 16 0 20 4 in the cytosol. CEPTC 16 0 20 4, no gene assigned.
- Choline + Ps hs 18 0 18 0 <-> L-Serine + Pchol hs 18 0 18 0 in the cytosol. PSSA1 hs 18 0 18 0, no gene assigned.
- CDPcholine + Dag hs 18 0 18 0 <-> CMP + H+ + Pchol hs 18 0 18 0 in the cytosol. CEPTC 18 0 18 0, no gene assigned.
- Choline + Ps hs 18 0 18 1 <-> L-Serine + Pchol hs 18 0 18 1 in the cytosol. PSSA1 hs 18 0 18 1, no gene assigned.
- CDPcholine + Dag hs 18 0 18 1 <-> CMP + H+ + Pchol hs 18 0 18 1 in the cytosol. CEPTC 18 0 18 1, no gene assigned.
- Choline + Ps hs 18 0 18 2 <-> L-Serine + Pchol hs 18 0 18 2 in the cytosol. PSSA1 hs 18 0 18 2, no gene assigned.
- CDPcholine + Dag hs 18 0 18 2 <-> CMP + H+ + Pchol hs 18 0 18 2 in the cytosol. CEPTC 18 0 18 2, no gene assigned.
- Choline + Phosphatidylserine (homo sapiens, C18:0, C20:4) cytosol <-> L-Serine + Phosphatidylcholine (homo sapiens, C18:0, C20:4) cytosol in the cytosol. PSSA1 hs 18 0 20 4, no gene assigned.
- CDPcholine + Diacylglycerol (homo sapiens, C18:0, C20:4) cytosol <-> CMP + H+ + Phosphatidylcholine (homo sapiens, C18:0, C20:4) cytosol in the cytosol. CEPTC 18 0 20 4, no gene assigned.
- Choline + Ps hs 18 1 18 1 <-> L-Serine + Pchol hs 18 1 18 1 in the cytosol. PSSA1 hs 18 1 18 1, no gene assigned.
- CDPcholine + Dag hs 18 1 18 1 <-> CMP + H+ + Pchol hs 18 1 18 1 in the cytosol. CEPTC 18 1 18 1, no gene assigned.
- Choline + Ps hs 18 1 18 2 <-> L-Serine + Pchol hs 18 1 18 2 in the cytosol. PSSA1 hs 18 1 18 2, no gene assigned.
- CDPcholine + Dag hs 18 1 18 2 <-> CMP + H+ + Pchol hs 18 1 18 2 in the cytosol. CEPTC 18 1 18 2, no gene assigned.
- Choline + Ps hs 18 1 20 4 <-> L-Serine + Pchol hs 18 1 20 4 in the cytosol. PSSA1 hs 18 1 20 4, no gene assigned.
- CDPcholine + Dag hs 18 1 20 4 <-> CMP + H+ + Pchol hs 18 1 20 4 in the cytosol. CEPTC 18 1 20 4, no gene assigned.
- Choline + Ps hs 18 2 18 2 <-> L-Serine + Pchol hs 18 2 18 2 in the cytosol. PSSA1 hs 18 2 18 2, no gene assigned.
- CDPcholine + Dag hs 18 2 18 2 <-> CMP + H+ + Pchol hs 18 2 18 2 in the cytosol. CEPTC 18 2 18 2, no gene assigned.
- Choline + Ps hs 18 2 20 4 <-> L-Serine + Pchol hs 18 2 20 4 in the cytosol. PSSA1 hs 18 2 20 4, no gene assigned.
- CDPcholine + Dag hs 18 2 20 4 <-> CMP + H+ + Pchol hs 18 2 20 4 in the cytosol. CEPTC 18 2 20 4, no gene assigned.
- Choline + Ps hs 20 4 20 4 <-> L-Serine + Pchol hs 20 4 20 4 in the cytosol. PSSA1 hs 20 4 20 4, no gene assigned.
- CDPcholine + Dag hs 20 4 20 4 <-> CMP + H+ + Pchol hs 20 4 20 4 in the cytosol. CEPTC 20 4 20 4, no gene assigned.
- L-Serine + Pe hs 16 0 16 0 <-> Ethanolamine + Ps hs 16 0 16 0 in the cytosol. PSSA2 hs 16 0 16 0, no gene assigned.
- L-Serine + Pe hs 16 0 18 0 <-> Ethanolamine + Ps hs 16 0 18 0 in the cytosol. PSSA2 hs 16 0 18 0, no gene assigned.
- L-Serine + Pe hs 16 0 18 1 <-> Ethanolamine + Ps hs 16 0 18 1 in the cytosol. PSSA2 hs 16 0 18 1, no gene assigned.
- L-Serine + Pe hs 16 0 18 2 <-> Ethanolamine + Ps hs 16 0 18 2 in the cytosol. PSSA2 hs 16 0 18 2, no gene assigned.
- L-Serine + Pe hs 16 0 20 4 <-> Ethanolamine + Ps hs 16 0 20 4 in the cytosol. PSSA2 hs 16 0 20 4, no gene assigned.
- L-Serine + Pe hs 18 0 18 0 <-> Ethanolamine + Ps hs 18 0 18 0 in the cytosol. PSSA2 hs 18 0 18 0, no gene assigned.
- L-Serine + Pe hs 18 0 18 1 <-> Ethanolamine + Ps hs 18 0 18 1 in the cytosol. PSSA2 hs 18 0 18 1, no gene assigned.
- L-Serine + Pe hs 18 0 18 2 <-> Ethanolamine + Ps hs 18 0 18 2 in the cytosol. PSSA2 hs 18 0 18 2, no gene assigned.
- L-Serine + Phosphatidylethanolamine (homo sapiens, C18:0, C20:4) cytosol <-> Ethanolamine + Phosphatidylserine (homo sapiens, C18:0, C20:4) cytosol in the cytosol. PSSA2 hs 18 0 20 4, no gene assigned.
- L-Serine + Pe hs 18 1 18 1 <-> Ethanolamine + Ps hs 18 1 18 1 in the cytosol. PSSA2 hs 18 1 18 1, no gene assigned.
- L-Serine + Pe hs 18 1 18 2 <-> Ethanolamine + Ps hs 18 1 18 2 in the cytosol. PSSA2 hs 18 1 18 2, no gene assigned.
- L-Serine + Pe hs 18 1 20 4 <-> Ethanolamine + Ps hs 18 1 20 4 in the cytosol. PSSA2 hs 18 1 20 4, no gene assigned.
- L-Serine + Pe hs 18 2 18 2 <-> Ethanolamine + Ps hs 18 2 18 2 in the cytosol. PSSA2 hs 18 2 18 2, no gene assigned.
- L-Serine + Pe hs 18 2 20 4 <-> Ethanolamine + Ps hs 18 2 20 4 in the cytosol. PSSA2 hs 18 2 20 4, no gene assigned.
- L-Serine + Pe hs 20 4 20 4 <-> Ethanolamine + Ps hs 20 4 20 4 in the cytosol. PSSA2 hs 20 4 20 4, no gene assigned.
- CDPethanolamine + Dag hs 16 0 16 0 <-> CMP + H+ + Pe hs 16 0 16 0 in the cytosol. CEPTE 16 0 16 0, no gene assigned.
- CDPethanolamine + Diacylglycerol (homo sapiens, C16:0, C18:0) cytosol <-> CMP + H+ + Pe hs 16 0 18 0 in the cytosol. CEPTE 16 0 18 0, no gene assigned.
- CDPethanolamine + Diacylglycerol (homo sapiens, C16:0, C18:1) cytosol <-> CMP + H+ + Pe hs 16 0 18 1 in the cytosol. CEPTE 16 0 18 1, no gene assigned.
- CDPethanolamine + Dag hs 16 0 18 2 <-> CMP + H+ + Pe hs 16 0 18 2 in the cytosol. CEPTE 16 0 18 2, no gene assigned.
- CDPethanolamine + Dag hs 16 0 20 4 <-> CMP + H+ + Pe hs 16 0 20 4 in the cytosol. CEPTE 16 0 20 4, no gene assigned.
- CDPethanolamine + Dag hs 18 0 18 0 <-> CMP + H+ + Pe hs 18 0 18 0 in the cytosol. CEPTE 18 0 18 0, no gene assigned.
- CDPethanolamine + Dag hs 18 0 18 1 <-> CMP + H+ + Pe hs 18 0 18 1 in the cytosol. CEPTE 18 0 18 1, no gene assigned.
- CDPethanolamine + Dag hs 18 0 18 2 <-> CMP + H+ + Pe hs 18 0 18 2 in the cytosol. CEPTE 18 0 18 2, no gene assigned.
- CDPethanolamine + Diacylglycerol (homo sapiens, C18:0, C20:4) cytosol <-> CMP + H+ + Phosphatidylethanolamine (homo sapiens, C18:0, C20:4) cytosol in the cytosol. CEPTE 18 0 20 4, no gene assigned.
- CDPethanolamine + Dag hs 18 1 18 1 <-> CMP + H+ + Pe hs 18 1 18 1 in the cytosol. CEPTE 18 1 18 1, no gene assigned.
- CDPethanolamine + Dag hs 18 1 18 2 <-> CMP + H+ + Pe hs 18 1 18 2 in the cytosol. CEPTE 18 1 18 2, no gene assigned.
- CDPethanolamine + Dag hs 18 1 20 4 <-> CMP + H+ + Pe hs 18 1 20 4 in the cytosol. CEPTE 18 1 20 4, no gene assigned.
- CDPethanolamine + Dag hs 18 2 18 2 <-> CMP + H+ + Pe hs 18 2 18 2 in the cytosol. CEPTE 18 2 18 2, no gene assigned.
- CDPethanolamine + Dag hs 18 2 20 4 <-> CMP + H+ + Pe hs 18 2 20 4 in the cytosol. CEPTE 18 2 20 4, no gene assigned.
- CDPethanolamine + Dag hs 20 4 20 4 <-> CMP + H+ + Pe hs 20 4 20 4 in the cytosol. CEPTE 20 4 20 4, no gene assigned.